iCW773 (kaistsystemsbiology/MEResource): Glycolysis / Gluconeogenesis
Organism: an organism or community that the file does not name
18 reactions and 25 genes.
The model file names no subsystems; reactions are grouped by the subsystem or pathway that their identifiers have in BiGG, VMH, KEGG or MetaCyc, so a group may be only a fragment of its pathway.

- ATP + D-Glucose → ADP + D-Glucose 6-phosphate + H+ in the cytoplasm. hexokinase (D-glucose:ATP) (EC 2.7.1.1, 2.7.1.2), encoded by cg2399.
- D-Glucose 6-phosphate ⇌ D-Fructose 6-phosphate in the cytoplasm. glucose-6-phosphate isomerase (EC 5.3.1.9), encoded by cg0973.
- ATP + D-Fructose 6-phosphate → ADP + D-Fructose 1,6-bisphosphate + H+ in the cytoplasm. phosphofructokinase (EC 2.7.1.11), encoded by cg1409.
- D-Fructose 1,6-bisphosphate ⇌ Dihydroxyacetone phosphate + Glyceraldehyde 3-phosphate in the cytoplasm. fructose-bisphosphate aldolase (EC 4.1.2.13), encoded by cg3068.
- Dihydroxyacetone phosphate ⇌ Glyceraldehyde 3-phosphate in the cytoplasm. triose-phosphate isomerase (EC 5.3.1.1), encoded by cg1789.
- Glyceraldehyde 3-phosphate + NAD+ + Phosphate ⇌ 3-Phospho-D-glyceroyl phosphate + H+ + NADH in the cytoplasm. glyceraldehyde-3-phosphate dehydrogenase (EC 1.2.1.12, 1.2.1.59), encoded by cg1069 or cg1791.
- 3-Phospho-D-glyceroyl phosphate + ADP ⇌ 3-Phospho-D-glycerate + ATP in the cytoplasm. phosphoglycerate kinase (EC 2.7.2.3), encoded by cg1790.
- 3-Phospho-D-glycerate ⇌ D-Glycerate 2-phosphate in the cytoplasm. phosphoglycerate mutase (EC 5.4.2.1, 5.4.2.11, 5.4.2.12), encoded by cg1204 or cg2455 or cg2581 or cg3506 or cg0482.
- D-Glycerate 2-phosphate ⇌ H2O + Phosphoenolpyruvate in the cytoplasm. enolase (EC 4.2.1.11), encoded by cg1111.
- ADP + H+ + Phosphoenolpyruvate → ATP + Pyruvate in the cytoplasm. pyruvate kinase (EC 2.7.1.40), encoded by cg2291 or cg3218.
- CoA + NAD+ + Pyruvate → Acetyl-CoA + CO2 + NADH in the cytoplasm. pyruvate dehydrogenase (EC 1.2.1, 1.2.1.51, 1.2.4.1), encoded by cg2466.
- ATP + H2O + Pyruvate → AMP + 2 H+ + Phosphoenolpyruvate + Phosphate in the cytoplasm. phosphoenolpyruvate synthase (EC 2.7.9.2), encoded by cg0642 and cg0645.
- D-Fructose 1,6-bisphosphate + H2O → D-Fructose 6-phosphate + Phosphate in the cytoplasm. fructose-bisphosphatase (EC 3.1.3.11), encoded by cg1157.
- ADPglucose → ADP + Glycogen + H+ in the cytoplasm. glycogen synthase (ADPGlc) (EC 2.4.1.21), encoded by cg1268.
- Glycogen → branching glycogen in the cytoplasm. 1,4-alpha-glucan branching enzyme (glycogen -> bglycogen) (EC 2.4.1.18), encoded by cg1381.
- branching glycogen + Phosphate → D-Glucose 1-phosphate in the cytoplasm. glycogen phosphorylase (EC 2.4.1.1), encoded by cg1479 or cg2289.
- ATP + D-Glucose 1-phosphate + H+ → ADPglucose + Diphosphate in the cytoplasm. glucose-1-phosphate adenylyltransferase (EC 2.7.7.27), encoded by cg1269.
- Glycogen + Phosphate → D-Glucose 1-phosphate in the cytoplasm. glycogen phosphorylase, encoded by cg1479 or cg2289.

Genes: cg2466, cg1111, cg3068, cg1069, cg1791, cg1268, cg1381, cg1269, cg1479, cg2289, cg2399, cg1157, cg1409, cg0973, cg1790, cg2291, cg3218, cg1789, cg1204, cg2455, cg2581, cg3506, cg0482, cg0642, cg0645